1496.3131.PATRIC.KEGGprot.bhi (csbl/cdifficile_diet_interactions): Nitrogen metabolism
Organism: an organism or community that the file does not name
7 reactions and 18 genes.
The model file names no subsystems; reactions are grouped by the subsystem or pathway that their identifiers have in BiGG, VMH, KEGG or MetaCyc, so a group may be only a fragment of its pathway.
Gene identifiers with a prefix, such as lrs:PX52LOC_04805, appear to be sequence matches in KEGG and can belong to other species.

1. Nitrile aminohydrolase, EC 3.5.5.1, 3.5.5.2, 3.5.5.5
   R-CN + 2 H2O <=> Carboxylic acid + NH3  (cytosol)
   Genes: lrs:PX52LOC_04805 or cdc:CD196_2686

2. reduced ferredoxin:dinitrogen oxidoreductase (ATP-hydrolysing), EC 1.18.6.1
   N2 + 16 H2O + 16 ATP + 8 Reducedferredoxin <=> H2 + 16 ADP + 16 Phosphate + 2 NH3 + 6 H+ + 8 Oxidizedferredoxin  (cytosol)
   Genes: mzi:HWN40_01995 or metf:CFE53_03355

3. Ferredoxin--Nitrite Reductase, EC 1.7.7.1
   Nitrite + 6 Reducedferredoxin + 7 H+ <=> 6 Oxidizedferredoxin + 2 H2O + NH3  (cytosol)
   Genes: cdf:CD630_24310

4. ATP:carbamate phosphotransferase, EC 2.7.2.2
   Carbamate + ATP <=> ADP + Carbamoylphosphate  (cytosol)
   Genes: cdf:CD630_35880 or cdc:CD196_3383 or cdf:CD630_35890 or cdc:CD196_3382 or ctc:CTC_01706 or haxi:HAALTHF_04080n

5. ethylnitronate:oxygen 2-oxidoreductase (nitrite-forming), EC 1.13.12.16
   Ethylnitronate + O2 + H+ + FMNH2 <=> H2O + FMN + Acetaldehyde + Nitrite  (cytosol)
   Genes: pdc:CDIF630_02349 or amij:EQM06_11510

6. ammonium-hydroxide:NADP+ oxidoreductase, EC 1.7.1.4
   3 NADH + 4 H+ + Nitrite => NH4OH + H2O + 3 NAD  (cytosol)
   Genes: fva:FV113G1_06790 or cia:BEN51_09555 or cbj:H04402_01403 or ctc:CTC_02521

7. Hydroxylamine Reductase (Nadh), EC 1.7.1.10, 1.7.99.1
   Hydroxylamine + NADH + 2 H+ => H2O + NAD + NH3  (cytosol)
   Genes: cdc:CD196_2031